Cardiolipin Biosynthesis CL(a-13:0/a-25:0/i-15:0/i-24:0)[rac] (SMP0425756)

Organism: Mus musculus
Category: Metabolite Pathway / Metabolic

Summary:
Cardiolipin (CL) is an important component of the inner mitochondrial membrane where it constitutes about 20% of the total lipid composition. It is essential for the optimal function of numerous enzymes that are involved in mitochondrial energy metabolism (Wikipedia). Cardiolipin biosynthesis occurs mainly in the mitochondria, but there also exists an alternative synthesis route for CDP-diacylglycerol that takes place in the endoplasmic reticulum. This second route may supplement this pathway. All membrane-localized enzymes are coloured dark green in the image. First, dihydroxyacetone phosphate (or glycerone phosphate) from glycolysis is used by the cytosolic enzyme glycerol-3-phosphate dehydrogenase [NAD(+)] to synthesize sn-glycerol 3-phosphate. Second, the mitochondrial outer membrane enzyme glycerol-3-phosphate acyltransferase esterifies an acyl-group to the sn-1 position of sn-glycerol 3-phosphate to form 1-acyl-sn-glycerol 3-phosphate (lysophosphatidic acid or LPA). Third, the enzyme 1-acyl-sn-glycerol-3-phosphate acyltransferase converts LPA into phosphatidic acid (PA or 1,2-diacyl-sn-glycerol 3-phosphate) by esterifying an acyl-group to the sn-2 position of the glycerol backbone. PA is then transferred to the inner mitochondrial membrane to continue cardiolipin synthesis. Fourth, magnesium-dependent phosphatidate cytidylyltransferase catalyzes the conversion of PA into CDP-diacylglycerol. Fifth, CDP-diacylglycerol--glycerol-3-phosphate 3-phosphatidyltransferase synthesizes phosphatidylglycerophosphate (PGP). Sixth, phosphatidylglycerophosphatase and protein-tyrosine phosphatase dephosphorylates PGP to form phosphatidylglycerol (PG). Last, cardiolipin synthase catalyzes the synthesis of cardiolipin by transferring a phosphatidyl group from a second CDP-diacylglycerol to PG. It requires a divalent metal cation cofactor.

References:
PMID 3027100, PMID 3755721, PMID 3015943, PMID 1721057, PMID 16682971, PMID 16141072